# Cardiolipin Biosynthesis CL(16:0/18:1(11Z)/18:1(11Z)/20:0) (SMP0098517, PW099540)

Organism: Drosophila melanogaster
Category: Metabolic

## Description
Cardiolipin (CL) is an important component of the inner mitochondrial membrane where it constitutes about 20% of the total lipid composition. It is essential for the optimal function of numerous enzymes that are involved in mitochondrial energy metabolism (Wikipedia). Cardiolipin biosynthesis occurs mainly in the mitochondria, but there also exists an alternative synthesis route for CDP-diacylglycerol that takes place in the endoplasmic reticulum. This second route may supplement this pathway. All membrane-localized enzymes are coloured dark green in the image. First, dihydroxyacetone phosphate (or glycerone phosphate) from glycolysis is used by the cytosolic enzyme glycerol-3-phosphate dehydrogenase [NAD(+)] to synthesize sn-glycerol 3-phosphate. Second, the mitochondrial outer membrane enzyme glycerol-3-phosphate acyltransferase esterifies an acyl-group to the sn-1 position of sn-glycerol 3-phosphate to form 1-acyl-sn-glycerol 3-phosphate (lysophosphatidic acid or LPA). Third, the enzyme 1-acyl-sn-glycerol-3-phosphate acyltransferase converts LPA into phosphatidic acid (PA or 1,2-diacyl-sn-glycerol 3-phosphate) by esterifying an acyl-group to the sn-2 position of the glycerol backbone. PA is then transferred to the inner mitochondrial membrane to continue cardiolipin synthesis. Fourth, magnesium-dependent phosphatidate cytidylyltransferase catalyzes the conversion of PA into CDP-diacylglycerol. Fifth, CDP-diacylglycerol--glycerol-3-phosphate 3-phosphatidyltransferase synthesizes phosphatidylglycerophosphate (PGP). Sixth, phosphatidylglycerophosphatase and protein-tyrosine phosphatase dephosphorylates PGP to form phosphatidylglycerol (PG). Last, cardiolipin synthase catalyzes the synthesis of cardiolipin by transferring a phosphatidyl group from a second CDP-diacylglycerol to PG. It requires a divalent metal cation cofactor.

## Proteins
Phosphatidate cytidylyltransferase (CdsA-RA, B6IDT4); BcDNA.GH07066 (mino, Q9Y137); 1-acyl-sn-glycerol-3-phosphate acyltransferase (Agpat1, Q9VYJ4); Glycerol-3-phosphate dehydrogenase [NAD(+)], cytoplasmic (Gpdh, Q9VML0); CDP-diacylglycerol--glycerol-3-phosphate 3-phosphatidyltransferase (PL D, Q9VE36); Phosphatidylglycerophosphatase and protein-tyrosine phosphatase 1 (PTPMT1, Q9VCI6); Probable cardiolipin synthase (CMP-forming) (CLS, Q9VBN4)

## Metabolites
CDP-DG(16:0/18:1(11Z)); CDP-DG(18:1(11Z)/20:0); CL(16:0/18:1(11Z)/18:1(11Z)/20:0); Coenzyme A; Cytidine monophosphate; Cytidine triphosphate; Dihydroxyacetone phosphate; Glycerol 3-phosphate; Hydrogen Ion; LPA(16:0/0:0); NAD; NADH; PA(16:0/18:1(11Z)); PG(16:0/18:1(11Z)); PGP(16:0/18:1(11Z)); Palmityl-CoA; Phosphate; Pyrophosphate; Water; cis-Vaccenoyl-CoA

## Reactions and transport
1. NADH + Dihydroxyacetone phosphate + Hydrogen Ion => NAD + Glycerol 3-phosphate; catalysed by Glycerol-3-phosphate dehydrogenase [NAD(+)], cytoplasmic (Gpdh)
2. Palmityl-CoA + Glycerol 3-phosphate => Coenzyme A + LPA(16:0/0:0); catalysed by BcDNA.GH07066 (mino)
3. LPA(16:0/0:0) + cis-Vaccenoyl-CoA => Coenzyme A + PA(16:0/18:1(11Z)); catalysed by 1-acyl-sn-glycerol-3-phosphate acyltransferase (Agpat1)
4. Transport: PA(16:0/18:1(11Z)) [Mitochondrial Outer Membrane] => PA(16:0/18:1(11Z)) [Mitochondrial Inner Membrane]
5. Cytidine triphosphate + PA(16:0/18:1(11Z)) => CDP-DG(16:0/18:1(11Z)) + Pyrophosphate; catalysed by Phosphatidate cytidylyltransferase (CdsA-RA); EC 2.7.7.41
6. CDP-DG(16:0/18:1(11Z)) + Glycerol 3-phosphate => Cytidine monophosphate + PGP(16:0/18:1(11Z)); catalysed by CDP-diacylglycerol--glycerol-3-phosphate 3-phosphatidyltransferase (PL D); EC 2.7.8.5
7. Water + PGP(16:0/18:1(11Z)) => PG(16:0/18:1(11Z)) + Phosphate; catalysed by Phosphatidylglycerophosphatase and protein-tyrosine phosphatase 1 (PTPMT1)
8. PG(16:0/18:1(11Z)) + CDP-DG(18:1(11Z)/20:0) => Cytidine monophosphate + CL(16:0/18:1(11Z)/18:1(11Z)/20:0); catalysed by Probable cardiolipin synthase (CMP-forming) (CLS)

## Linked pathways
Glycolysis via Dihydroxyacetone phosphate